Lactobacillus paracasei subsp. paracasei Lpp227 (Tjmoutinho/Lactobacillus): Methane metabolism
Organism: Lacticaseibacillus paracasei subsp. paracasei Lpp227
4 reactions and 9 genes.
The model file names no subsystems; reactions are grouped by the subsystem or pathway that their identifiers have in BiGG, VMH, KEGG or MetaCyc, so a group may be only a fragment of its pathway.

1. D-arabino-hex-3-ulose-6-phosphate isomerase, EC 5.3.1.27
   D-arabino-6-Phospho-hex-3-ulose <=> D-fructose-6-phosphate  (cytosol)
   Genes: 1256214_._3_._peg_._1719 or 1256214_._3_._peg_._2632

2. ATP:D-fructose-6-phosphate 1-phosphotransferase, EC 2.7.1.11
   ATP + D-fructose-6-phosphate <=> ADP + H+ + D-fructose-1,6-bisphosphate  (cytosol)
   Genes: 1256214_._3_._peg_._976 or 1256214_._3_._peg_._1845

3. D-Fructose-1,6-bisphosphate 1-phosphohydrolase, EC 3.1.3.11
   H2O + D-fructose-1,6-bisphosphate => Phosphate + D-fructose-6-phosphate  (cytosol)
   Genes: 1256214_._3_._peg_._1355 or (1256214_._3_._peg_._1470 or 1256214_._3_._peg_._1471)

4. D-fructose-1,6-bisphosphate D-glyceraldehyde-3-phosphate-lyase (glycerone-phosphate-forming), EC 4.1.2.13
   D-fructose-1,6-bisphosphate <=> Glycerone-phosphate + Glyceraldehyde3-phosphate  (cytosol)
   Genes: 1256214_._3_._peg_._2183 or 1256214_._3_._peg_._2787

Genes: 1256214_._3_._peg_._976, 1256214_._3_._peg_._1845, 1256214_._3_._peg_._1355, 1256214_._3_._peg_._1470, 1256214_._3_._peg_._1471, 1256214_._3_._peg_._2183, 1256214_._3_._peg_._2787, 1256214_._3_._peg_._1719, 1256214_._3_._peg_._2632